One subsystem of IEC1907 (opencobra/cobratoolbox), a genome-scale metabolic model of Homo sapiens: 3 reactions and 5 genes.
The model file names no subsystems; reactions are grouped by the subsystem or pathway that their identifiers have in BiGG, VMH, KEGG or MetaCyc, so a group may be only a fragment of its pathway.

- mono(glucosyluronic acid)bilirubin(2-) + UDP-D-glucuronate → UDP + bis(beta-glucosyluronate)bilirubin in the endoplasmic reticulum. bilirubin di-glucuronide production, encoded by UGT1A8.
- 5 H+ + 3 NADPH + 3 O2 + Protoheme → 3 H2O + 3 NADP+ + biliverdin(2-) + carbon monoxide + Fe2+ in the cytosol. Heme oxygenase 1 (EC 1.14.99.3), encoded by (HMOX1) or (HMOX2).
- H+ + NADPH + biliverdin(2-) → NADP+ + bilirubin(2-) in the cytosol. Nad(p)h biliverdin reductase (EC 1.3.1.24), encoded by (BLVRB) or (BLVRA).

Subsystem: Heme Degradation